Cell wall biosynthesis in an organism or community that the file does not name
Subsystem of Psychrobacter_sp_A36_bc80_testmultiplegenomes (TheMEMOLab/SalmonMicrobialGenomeAtlas_SMGA), a genome-scale metabolic model of an organism or community that the file does not name. It holds 34 reactions and 34 genes.

reaction | equation | compartment | EC | gene rule | PMID
AGM3PA: N-Acetyl-D-glucosamine(anhydrous)N-Acetylmuramyl-tripeptide amidase | N-Acetyl-D-glucosamine(anhydrous)N-Acetylmuramyl-tripeptide + Water => L-alanine-D-glutamate-meso-2,6-diaminoheptanedioate + N-Acetyl-D-glucosamine(anhydrous)N-Acetylmuramic acid | cytosol | - | Psychrobacter_sp._A36_bc80__testmultiplegenomes.RAST.CDS.1481 or Psychrobacter_sp._A36_bc80__testmultiplegenomes.RAST.CDS.294 | -
ALPATE160: apolipoprotein N-acyltransferase (phosphatidylethanolamine, periplasm) | applipoprotein + phosphatidylethanolamine (dihexadecanoyl, n-C16:0) <=> 2-Acyl-sn-glycero-3-phosphoethanolamine (n-C16:0) + proton + Lipoprotein | cytosol | - | Psychrobacter_sp._A36_bc80__testmultiplegenomes.RAST.CDS.1150 | -
ALPATG160: apolipoprotein N-acyltransferase (phosphatidylglycerol, periplasm) | applipoprotein + Phosphatidylglycerol (dihexadecanoyl, n-C16:0) <=> 2-Acyl-sn-glycero-3-phosphoglycerol (n-C16:0) + proton + Lipoprotein | cytosol | - | Psychrobacter_sp._A36_bc80__testmultiplegenomes.RAST.CDS.1150 | -
AM3PA: anhydrous-N-Acetylmuramyl-tripeptide amidase | 1,6-anhydrous-N-Acetylmuramyl-tripeptide + Water => L-alanine-D-glutamate-meso-2,6-diaminoheptanedioate + 1,6-anhydrous-N-Acetylmuramate | cytosol | - | Psychrobacter_sp._A36_bc80__testmultiplegenomes.RAST.CDS.1481 or Psychrobacter_sp._A36_bc80__testmultiplegenomes.RAST.CDS.294 | -
ANHMK: 1,6-anhydrous-N-Acetylmuramate kinase | 1,6-anhydrous-N-Acetylmuramate + ATP + Water => N-acetylmuramate 6-phosphate + ADP + proton | cytosol | - | Psychrobacter_sp._A36_bc80__testmultiplegenomes.RAST.CDS.1160 | -
AM4PA: anhydrous-N-Acetylmuramyl-tetrapeptide amidase | 1,6-anhydrous-N-Acetylmuramyl-tetrapeptide + Water => L-alanine-D-glutamate-meso-2,6-diaminoheptanedioate-D-alanine + 1,6-anhydrous-N-Acetylmuramate | cytosol | - | Psychrobacter_sp._A36_bc80__testmultiplegenomes.RAST.CDS.1481 or Psychrobacter_sp._A36_bc80__testmultiplegenomes.RAST.CDS.294 | -
UM4PL: UDP-N-acetylmuramate:L-alanyl-gamma-D-glutamyl-meso-diaminopimelate-D-alanine ligase | L-alanine-D-glutamate-meso-2,6-diaminoheptanedioate-D-alanine + ATP + UDP-N-acetylmuramate => ADP + proton + hydrogenphosphate + UDP-N-acetylmuramoyl-L-alanyl-D-gamma-glutamyl-meso-2,6-diaminopimelate-D-alanine | cytosol | - | Psychrobacter_sp._A36_bc80__testmultiplegenomes.RAST.CDS.631 or Psychrobacter_sp._A36_bc80__testmultiplegenomes.RAST.CDS.632 | -
UM4PCP: UDP-N-acetylmuramoyl-L-alanyl-D-gamma-glutamyl-meso-2,6-diaminopimelate-D-alanine L,D-carboxypeptidase | Water + UDP-N-acetylmuramoyl-L-alanyl-D-gamma-glutamyl-meso-2,6-diaminopimelate-D-alanine => D-alanine + UDP-N-acetylmuramoyl-L-alanyl-D-gamma-glutamyl-meso-2,6-diaminopimelate | cytosol | - | Psychrobacter_sp._A36_bc80__testmultiplegenomes.RAST.CDS.2208 | -
MDDCP1: murein D,D-carboxypeptidase (murein5px4p) (periplasm) | Water + two disacharide linked murein units, pentapeptide crosslinked tetrapeptide (A2pm->D-ala) (middle of chain) <=> D-alanine + two disacharide linked murein units, tetrapeptide corsslinked tetrapeptide (A2pm->D-ala) (middle of chain) | cytosol | - | Psychrobacter_sp._A36_bc80__testmultiplegenomes.RAST.CDS.1812 or Psychrobacter_sp._A36_bc80__testmultiplegenomes.RAST.CDS.3886 | -
MDDCP4: murein D,D-carboxypeptidase (murein5p4p) (periplasm) | Water + two linked disacharide pentapeptide and tetrapeptide murein units (uncrosslinked, middle of chain) <=> D-alanine + two linked disacharide tetrapeptide murein units (uncrosslinked, middle of chain) | cytosol | - | Psychrobacter_sp._A36_bc80__testmultiplegenomes.RAST.CDS.3886 or Psychrobacter_sp._A36_bc80__testmultiplegenomes.RAST.CDS.1812 | -
UGMDDS: UDP-N-acetylmuramoyl-L-alanyl-D-glutamyl-meso-2,6-diaminopimeloyl-D-alanyl-D-alanine synthetase | D-Alanyl-D-alanine + ATP + UDP-N-acetylmuramoyl-L-alanyl-D-gamma-glutamyl-meso-2,6-diaminopimelate => ADP + proton + hydrogenphosphate + UDP-N-acetylmuramoyl-L-alanyl-D-glutamyl-meso-2,6-diaminopimeloyl-D-alanyl-D-alanine | cytosol | 6.3.2.10 | Psychrobacter_sp._A36_bc80__testmultiplegenomes.RAST.CDS.945 | -
PAPPT3: phospho-N-acetylmuramoyl-pentapeptide-transferase (meso-2,6-diaminopimelate) | Undecaprenyl phosphate + UDP-N-acetylmuramoyl-L-alanyl-D-glutamyl-meso-2,6-diaminopimeloyl-D-alanyl-D-alanine => Undecaprenyl-diphospho-N-acetylmuramoyl-L-alanyl-D-glutamyl-meso-2,6-diaminopimeloyl-D-alanyl-D-alanine + UMP | cytosol | 2.7.8.13 | Psychrobacter_sp._A36_bc80__testmultiplegenomes.RAST.CDS.946 | -
UAGPT3: UDP-N-acetylglucosamine-N-acetylmuramyl-(pentapeptide)pyrophosphoryl-undecaprenol N-acetylglucosamine transferase | UDP-N-acetyl-alpha-D-glucosamine(2-) + Undecaprenyl-diphospho-N-acetylmuramoyl-L-alanyl-D-glutamyl-meso-2,6-diaminopimeloyl-D-alanyl-D-alanine => proton + Undecaprenyl-diphospho-N-acetylmuramoyl-(N-acetylglucosamine)-L-ala-D-glu-meso-2,6-diaminopimeloyl-D-ala-D-ala + UDP | cytosol | 2.4.1.227 | Psychrobacter_sp._A36_bc80__testmultiplegenomes.RAST.CDS.1490 or Psychrobacter_sp._A36_bc80__testmultiplegenomes.RAST.CDS.1491 | -
GLNSP3: glutamine synthetase (uaagmda) | ATP + Ammonium + Undecaprenyl-diphospho-N-acetylmuramoyl-(N-acetylglucosamine)-L-ala-D-glu-meso-2,6-diaminopimeloyl-D-ala-D-ala => ADP + proton + hydrogenphosphate + Undecaprenyl-diphospho-N-acetylmuramoyl-(N-acetylglucosamine)-L-alanyl-D-glutaminyl-meso-2,6-diaminopimeloyl-D-alanyl-D-alanine | cytosol | 6.3.1.2 | Psychrobacter_sp._A36_bc80__testmultiplegenomes.RAST.CDS.2746 | -
PEPGLY: Peptidoglycan subunit synthesis | Peptidoglycan polymer (n-1 subunits) + proton + Undecaprenyl-diphospho-N-acetylmuramoyl-(N-acetylglucosamine)-L-ala-D-glu-meso-2,6-diaminopimeloyl-D-ala-D-ala => Peptidoglycan polymer (n subunits) + Carbon dioxide + Undecaprenyl diphosphate | cytosol | - | Psychrobacter_sp._A36_bc80__testmultiplegenomes.RAST.CDS.2013 or Psychrobacter_sp._A36_bc80__testmultiplegenomes.RAST.CDS.1289 or Psychrobacter_sp._A36_bc80__testmultiplegenomes.RAST.CDS.2014 | -
UDCPDP: undecaprenyl-diphosphatase | Water + Undecaprenyl diphosphate => proton + hydrogenphosphate + Undecaprenyl phosphate | cytosol | - | Psychrobacter_sp._A36_bc80__testmultiplegenomes.RAST.CDS.1557 | -
PAPPT2: phospho-N-acetylmuramoyl-pentapeptide-transferase (gamma-glutamate) | UDP-N-acetylmuramoyl-L-alanyl-gamma-D-glutamyl-L-lysyl-D-alanyl-D-alanine + Undecaprenyl phosphate => Undecaprenyl-diphospho-N-acetylmuramoyl-L-alanyl-gamma-D-glutamyl-L-lysyl-D-alanyl-D-alanine + UMP | cytosol | 2.7.8.13 | Psychrobacter_sp._A36_bc80__testmultiplegenomes.RAST.CDS.946 | -
UAGPT2: UDP-N-acetylglucosamine-N-acetylmuramyl-(pentapeptide)pyrophosphoryl-undecaprenol N-acetylglucosamine transferase | Undecaprenyl-diphospho-N-acetylmuramoyl-L-alanyl-gamma-D-glutamyl-L-lysyl-D-alanyl-D-alanine + UDP-N-acetyl-alpha-D-glucosamine(2-) => proton + Undecaprenyl-diphospho-N-acetylmuramoyl-(N-acetylglucosamine)-L-alanyl-gamma-D-glutamyl-L-lysyl-D-alanyl-D-alanine + UDP | cytosol | 2.4.1.227 | Psychrobacter_sp._A36_bc80__testmultiplegenomes.RAST.CDS.1490 or Psychrobacter_sp._A36_bc80__testmultiplegenomes.RAST.CDS.1491 | -
GLNSP2: glutamine synthetase (uaaGgla) | ATP + Ammonium + Undecaprenyl-diphospho-N-acetylmuramoyl-(N-acetylglucosamine)-L-alanyl-gamma-D-glutamyl-L-lysyl-D-alanyl-D-alanine => ADP + proton + hydrogenphosphate + Undecaprenyl-diphospho-N-acetylmuramoyl-(N-acetylglucosamine)-L-alanyl-D-isoglutaminyl-L-lysyl-D-alanyl-D-alanine | cytosol | 6.3.1.2, 6.3.5.- | Psychrobacter_sp._A36_bc80__testmultiplegenomes.RAST.CDS.2746 | -
ETHAAL: Ethanolamine ammonia-lyase | Ethanolamine => Acetaldehyde + Ammonium | cytosol | 4.3.1.7 | Psychrobacter_sp._A36_bc80__testmultiplegenomes.RAST.CDS.2532 or (Psychrobacter_sp._A36_bc80__testmultiplegenomes.RAST.CDS.2535 or Psychrobacter_sp._A36_bc80__testmultiplegenomes.RAST.CDS.2534 or Psychrobacter_sp._A36_bc80__testmultiplegenomes.RAST.CDS.2533) | -
G1PACT: glucosamine-1-phosphate N-acetyltransferase | Acetyl-CoA + D-Glucosamine 1-phosphate => N-Acetyl-D-glucosamine 1-phosphate + Coenzyme A + proton | cytosol | 2.3.1.157, 2.3.1.4 | Psychrobacter_sp._A36_bc80__testmultiplegenomes.RAST.CDS.911 and Psychrobacter_sp._A36_bc80__testmultiplegenomes.RAST.CDS.911 | -
GLNSP1: glutamine synthetase (uaaAgld) | ATP + Ammonium + Undecaprenyl-diphospho-N-acetylmuramoyl-(N-acetylglucosamine)-L-alanyl-D-glutamyl-L-lysyl-D-alanyl-D-alanine => ADP + proton + hydrogenphosphate + Undecaprenyl-diphospho-N-acetylmuramoyl-(N-acetylglucosamine)-L-alanyl-D-glutaminyl-L-lysyl-D-alanyl-D-alanine | cytosol | 6.3.1.2 | Psychrobacter_sp._A36_bc80__testmultiplegenomes.RAST.CDS.2746 | -
HDG3PACT: Hexadecanoyl(palmitoyl)-glycerol-3-phosphate O-acyltransferase | Glycerol 3-phosphate + fa6coa,Iso-C16:0 CoA Isohexadecanoyl-CoA <=> 1-hexadecanoyl-sn-glycerol 3-phosphate + Coenzyme A | cytosol | - | Psychrobacter_sp._A36_bc80__testmultiplegenomes.RAST.CDS.422 or Psychrobacter_sp._A36_bc80__testmultiplegenomes.RAST.CDS.421 | -
MDDEP4: murein D,D-endopeptidase (murein4px4px4p) (periplasm) | Water + three disacharide linked murein units (tetrapeptide crosslinked tetrapeptide (A2pm->D-ala) & tetrapeptide corsslinked tetrapepti... <Preview truncated at 128 characters> <=> three disacharide linked murein units (tetrapeptide crosslinked tetrapeptide (A2pm->D-ala), one uncrosslinked tetrapaptide) (mid... <Preview truncated at 128 characters> | cytosol | - | Psychrobacter_sp._A36_bc80__testmultiplegenomes.RAST.CDS.1812 or Psychrobacter_sp._A36_bc80__testmultiplegenomes.RAST.CDS.3886 | -
PGAMT: phosphoglucosamine mutase | D-Glucosamine 1-phosphate <=> D-Glucosamine 6-phosphate | cytosol | 5.4.2.10 | Psychrobacter_sp._A36_bc80__testmultiplegenomes.RAST.CDS.2891 | -
SGAT: Stearoyl-glycerol-3-phosphate O-acyltransferase | Glycerol 3-phosphate + Stearoyl-CoA (n-C18:0CoA) => 1-octadecanoyl-sn-glycerol 3-phosphate + Coenzyme A | cytosol | - | Psychrobacter_sp._A36_bc80__testmultiplegenomes.RAST.CDS.422 or Psychrobacter_sp._A36_bc80__testmultiplegenomes.RAST.CDS.421 | -
TDG3PACT: Tetradecanoyl-CoA(myristoyl)-glycerol-3-phosphate O-acyltransferase | Glycerol 3-phosphate + Tetradecanoyl-CoA (n-C14:0CoA) <=> 1-tetradecanoyl-sn-glycerol 3-phosphate + Coenzyme A | cytosol | - | Psychrobacter_sp._A36_bc80__testmultiplegenomes.RAST.CDS.421 or Psychrobacter_sp._A36_bc80__testmultiplegenomes.RAST.CDS.422 | -
TDPDRE: DTDP-4-Dehydrorhamnose 3, 5-Epimerase | dTDP-4-dehydro-6-deoxy-alpha-D-glucose(2-) => dTDP-4-dehydro-6-deoxy-L-mannose(2-) | cytosol | 5.1.3.13 | Psychrobacter_sp._A36_bc80__testmultiplegenomes.RAST.CDS.490 | -
TDPDRR2: dTDP-6-deoxy-L-mannose:NADP+ 4-oxidoreductase | GDP-L-rhamnose + Nicotinamide adenine dinucleotide phosphate <=> GDP-4-oxo-L-rhamnose + proton + Nicotinamide adenine dinucleotide phosphate - reduced | cytosol | - | Psychrobacter_sp._A36_bc80__testmultiplegenomes.RAST.CDS.492 | -
UAAGLAA: UDP-N-acetylmuramoyl-L-alanyl-D-glutamyl-L-lysine:alanyl-D-alanine | D-Alanyl-D-alanine + ATP + UDP-N-acetylmuramoyl-L-alanyl-gamma-D-glutamyl-L-lysine <=> ADP + proton + hydrogenphosphate + UDP-N-acetylmuramoyl-L-alanyl-gamma-D-glutamyl-L-lysyl-D-alanyl-D-alanine | cytosol | - | Psychrobacter_sp._A36_bc80__testmultiplegenomes.RAST.CDS.945 | -
UAPGR: UDP-N-acetylenolpyruvoylglucosamine reductase | proton + Nicotinamide adenine dinucleotide phosphate - reduced + UDP-N-acetyl-3-O-(1-carboxyvinyl)-D-glucosamine => Nicotinamide adenine dinucleotide phosphate + UDP-N-acetylmuramate | cytosol | 1.3.1.98 | Psychrobacter_sp._A36_bc80__testmultiplegenomes.RAST.CDS.2794 | -
UAMAS: UDP-N-acetylmuramoyl-L-alanine synthetase | L-alanine + ATP + UDP-N-acetylmuramate => ADP + proton + hydrogenphosphate + UDP-N-acetylmuramoyl-L-alanine | cytosol | 6.3.2.8 | Psychrobacter_sp._A36_bc80__testmultiplegenomes.RAST.CDS.1493 or Psychrobacter_sp._A36_bc80__testmultiplegenomes.RAST.CDS.1492 | -
UAMAGS: UDP-N-acetylmuramoyl-L-alanyl-D-glutamate synthetase | ATP + D-Glutamate + UDP-N-acetylmuramoyl-L-alanine => ADP + proton + hydrogenphosphate + UDP-N-acetylmuramoyl-L-alanyl-D-glutamate | cytosol | 6.3.2.9 | Psychrobacter_sp._A36_bc80__testmultiplegenomes.RAST.CDS.991 | -
UAAGDS: UDP-N-acetylmuramoyl-L-alanyl-D-glutamyl-meso-2,6-diaminopimelate synthetase | meso-2,6-Diaminoheptanedioate + ATP + UDP-N-acetylmuramoyl-L-alanyl-D-glutamate => ADP + proton + hydrogenphosphate + UDP-N-acetylmuramoyl-L-alanyl-D-gamma-glutamyl-meso-2,6-diaminopimelate | cytosol | 6.3.2.13 | Psychrobacter_sp._A36_bc80__testmultiplegenomes.RAST.CDS.943 or Psychrobacter_sp._A36_bc80__testmultiplegenomes.RAST.CDS.944 | -